Oxidative Phosphorylation (SMP0438480)

Organism: Bradyrhizobium elkanii USDA 76
Category: Metabolite Pathway / Metabolic
Propagated by homology from SMP0000936

Summary
The process of oxidative phosphorylation involves multiple interactions of ubiquinone with succinic acid, resulting in a fumaric acid and ubiquinol. Ubiquinone interacts with succinic acid through a succinate:quinone oxidoreductase resulting in a fumaric acid an ubiquinol. This enzyme has various cofactors, ferroheme b, 2FE-2S, FAD, and 3Fe-4S iron-sulfur cluster. Then 2 ubiquinol interact with oxygen and 4 hydrogen ion through a cytochrome bd-I terminal oxidase resulting in a 4 hydrogen ion transferred into the periplasmic space, 2 water returned into the cytoplasm and 2 ubiquinone, which stay in the inner membrane. The ubiquinone interacts with succinic acid through a succinate:quinone oxidoreductase resulting in a fumaric acid an ubiquinol. Then 2 ubiquinol interacts with oxygen and 4 hydrogen ion through a cytochrome bd-II terminal oxidase resulting in a 4 hydrogen ion transferred into the periplasmic space, 2 water returned into the cytoplasm and 2 ubiquinone, which stay in the inner membrane. The ubiquinone interacts with succinic acid through a succinate:quinone oxidoreductase resulting in a fumaric acid an ubiquinol. The 2 ubiquinol interact with oxygen and 8 hydrogen ion through a cytochrome bo terminal oxidase resulting in a 8 hydrogen ion transferred into the periplasmic space, 2 water returned into the cytoplasm and 2 ubiquinone, which stays in the inner membrane. The ubiquinone then interacts with 5 hydrogen ion through a NADH dependent ubiquinone oxidoreductase I resulting in NAD, hydrogen ion released into the periplasmic space and an ubiquinol. The ubiquinol is then processed reacting with oxygen, and 4 hydrogen through a ion cytochrome bd-I terminal oxidase resulting in 4 hydrogen ions released into the periplasmic space, 2 water molecules into the cytoplasm and 2 ubiquinones. The ubiquinone then interacts with 5 hydrogen ion through a NADH dependent ubiquinone oxidoreductase I resulting in NAD, hydrogen ion released into the periplasmic space and an ubiquinol. The 2 ubiquinol interact with oxygen and 8 hydrogen ion through a cytochrome bo terminal oxidase resulting in a 8 hydrogen ion transferred into the periplasmic space, 2 water returned into the cytoplasm and 2 ubiquinone, which stays in the inner membrane.